Path2Models BMID000000140578: Glyoxylate and dicarboxylate metabolism
Organism: Mycobacterium sp. (strain Spyr1)
25 reactions and 51 genes.
The model assigns no subsystems; reactions are grouped by the KEGG pathway of their KEGG reaction, so a group may be only a fragment of its pathway. Arrows are two-way because the pipeline did not curate directions.

- H2O + cis-aconitate(3-) <=> isocitrate(3-) in the intracellular. isocitrate hydro-lyase (cis-aconitate-forming) (EC 4.2.1.3), encoded by Mspyr1_30110.
- isocitrate(3-) <=> succinate(2-) + glyoxylate in the intracellular. isocitrate glyoxylate-lyase (succinate-forming) (EC 4.1.3.1), encoded by Mspyr1_06760 or Mspyr1_25880.
- H2O + acetyl-CoA(4-) + glyoxylate <=> H(+) + CoA + (S)-malate in the intracellular. acetyl-CoA:glyoxylate C-acetyltransferase (thioester-hydrolysing, carboxymethyl-forming) (EC 2.3.3.9, 4.1.3.2), encoded by Mspyr1_26980.
- H(+) + NADH(2-) + oxaloacetate <=> NAD(+) + (S)-malate in the intracellular. (S)-malate:NAD+ oxidoreductase (EC 1.1.1.299, 1.1.1.37, 1.1.1.38), encoded by Mspyr1_26700.
- formate + NAD(+) <=> NADH(2-) + CO(2) in the intracellular. Formate:NAD+ oxidoreductase (EC 1.2.1.2), encoded by Mspyr1_16820.
- glycine + (6S)-5,6,7,8-tetrahydrofolate + NAD(+) <=> NADH(2-) + CO(2) + NH4(+) + (6R)-5,10-methylenetetrahydrofolate in the intracellular. glycine synthase (EC 1.4.4.2, 1.8.1.4, 2.1.2.10), encoded by Mspyr1_27350 or Mspyr1_22710 or Mspyr1_45540.
- (6R)-5,10-methylenetetrahydrofolate + H2O + glycine <=> L-serine + (6S)-5,6,7,8-tetrahydrofolate in the intracellular. 5,10-Methylenetetrahydrofolate:glycine hydroxymethyltransferase (EC 2.1.2.1), encoded by Mspyr1_14840 or Mspyr1_22710 or Mspyr1_45540.
- L-serine + glyoxylate <=> glycine + 3-hydroxypyruvate in the intracellular. L-Serine:glyoxylate aminotransferase (EC 2.6.1.45), encoded by Mspyr1_14840.
- 3-hydroxypyruvate <=> 2-hydroxy-3-oxopropanoate in the intracellular. hydroxypyruvate aldose-ketose-isomerase (EC 5.3.1.22), encoded by Mspyr1_20390.
- H2O + 10-formyltetrahydrofolate(2-) <=> H(+) + formate + (6S)-5,6,7,8-tetrahydrofolate in the intracellular. 10-Formyltetrahydrofolate amidohydrolase (EC 3.5.1.10), encoded by Mspyr1_45090.
- H(+) + NADH(2-) + glyoxylate <=> glycolate + NAD(+) in the intracellular. Glycolate:NAD+ oxidoreductase (EC 1.1.1.26, 1.1.1.29, 1.1.1.79), encoded by Mspyr1_16620.
- hydrogen peroxide + glyoxylate <=> glycolate + dioxygen in the intracellular. Glycolate:oxygen 2-oxidoreductase (EC 1.1.3.-, 1.1.3.15), encoded by Mspyr1_16620.
- H(+) + NADPH + glyoxylate <=> glycolate + NADP(+) in the intracellular. glycolate:NADP+ oxidoreductase (EC 1.1.1.26, 1.1.1.79), encoded by Mspyr1_16620.
- AH2 + glyoxylate <=> glycolate + an oxidized electron acceptor in the intracellular. glycolate:acceptor 2-oxidoreductase (EC 1.1.99.14), encoded by Mspyr1_16620.
- 2 H2O + dioxygen <=> 2 hydrogen peroxide in the intracellular. hydrogen-peroxide:hydrogen-peroxide oxidoreductase (EC 1.11.1.21, 1.11.1.6), encoded by Mspyr1_27830 or Mspyr1_48710.
- 2 H(+) + 3-phospho-D-glycerate + 2-phosphonatoglycolate(3-) <=> D-ribulose 1,5-bisphosphate(4-) + dioxygen in the intracellular. D-Ribulose 1,5-bisphosphate oxygenase (EC 4.1.1.-, 4.1.1.39), encoded by Mspyr1_26400 or Mspyr1_33520.
- H(+) + L-glutamine zwitterion + ADP + phosphate <=> NH4(+) + ATP + L-glutamate in the intracellular. L-Glutamate:ammonia ligase (ADP-forming) (EC 6.3.1.2), encoded by Mspyr1_20310 or Mspyr1_22530 or Mspyr1_22590 or Mspyr1_26470 or Mspyr1_34100 or Mspyr1_48790 or Mspyr1_17640.
- H2O + cis-aconitate(3-) <=> citrate in the intracellular. citrate hydro-lyase (cis-aconitate-forming) (EC 4.2.1.3, 4.2.1.4), encoded by Mspyr1_30110.
- H2O + acetyl-CoA(4-) + oxaloacetate <=> H(+) + CoA + citrate in the intracellular. acetyl-CoA:oxaloacetate C-acetyltransferase (thioester-hydrolysing) (EC 2.3.3.1, 2.3.3.3, 4.1.3.7), encoded by Mspyr1_11120 or Mspyr1_11150 or Mspyr1_16410 or Mspyr1_19850 or Mspyr1_33530.
- CoA + acetoacetyl-CoA(4-) <=> 2 acetyl-CoA(4-) in the intracellular. Acetyl-CoA:acetyl-CoA C-acetyltransferase (EC 2.3.1.16, 2.3.1.9), encoded by Mspyr1_03430 or Mspyr1_08910 or Mspyr1_09200 or Mspyr1_10730 or Mspyr1_11920 or Mspyr1_12690 or Mspyr1_14640 or Mspyr1_17730 or Mspyr1_19320 or Mspyr1_26710 or Mspyr1_37050 or Mspyr1_37170 or Mspyr1_46830 or Mspyr1_48300.
- H(+) + 3-phospho-D-glycerate + ADP <=> D-glycerate + ATP in the intracellular. ATP:(R)-glycerate 3-phosphotransferase (EC 2.7.1.31), encoded by Mspyr1_22760.
- succinyl-CoA(5-) <=> (R)-methylmalonyl-CoA(5-) in the intracellular. (R)-Methylmalonyl-CoA CoA-carbonylmutase (EC 5.4.99.2), encoded by Mspyr1_18190 or Mspyr1_18200 or Mspyr1_29930 or Mspyr1_29940.
- (R)-methylmalonyl-CoA(5-) <=> (S)-methylmalonyl-CoA(5-) in the intracellular. Methylmalonyl-CoA epimerase (EC 5.1.99.1), encoded by Mspyr1_17720.
- H(+) + (S)-methylmalonyl-CoA(5-) + ADP + phosphate <=> ATP + bicarbonate + propionyl-CoA(4-) in the intracellular. Propanoyl-CoA:carbon-dioxide ligase (ADP-forming) (EC 6.4.1.3), encoded by Mspyr1_12810 or Mspyr1_41830.
- (2S)-ethylmalonyl-CoA <=> (S)-ethylmalonyl-CoA in the intracellular. (2S)-ethylmalonyl-CoA epimerase (EC 5.1.99.1), encoded by Mspyr1_17720.

Genes: Mspyr1_30110, Mspyr1_11120, Mspyr1_11150, Mspyr1_16410, Mspyr1_19850, Mspyr1_33530, Mspyr1_26700, Mspyr1_03430, Mspyr1_08910, Mspyr1_09200, Mspyr1_10730, Mspyr1_11920, Mspyr1_12690, Mspyr1_14640, Mspyr1_17730, Mspyr1_19320, Mspyr1_26710, Mspyr1_37050, Mspyr1_37170, Mspyr1_46830, Mspyr1_48300, Mspyr1_20310, Mspyr1_22530, Mspyr1_22590, Mspyr1_26470, Mspyr1_34100, Mspyr1_48790, Mspyr1_17640, Mspyr1_22760, Mspyr1_14840, Mspyr1_22710, Mspyr1_45540, Mspyr1_18190, Mspyr1_18200, Mspyr1_29930, Mspyr1_29940, Mspyr1_17720, Mspyr1_12810, Mspyr1_41830, Mspyr1_26980, Mspyr1_20390, Mspyr1_06760, Mspyr1_25880, Mspyr1_45090, Mspyr1_16620, Mspyr1_16820, Mspyr1_27350, Mspyr1_27830, Mspyr1_48710, Mspyr1_26400, Mspyr1_33520